AGORA2 Salmonella enterica subsp enterica serovar Newport str CVM 19536: Sphingolipid metabolism
Organism: Salmonella enterica subsp enterica serovar Newport str CVM 19536
8 reactions and 8 genes.

1. N-Acetyl-D-galactosaminyl-(N-acetylneuraminyl)-D-galactosyl-D-glucosylceramide Hydrolase (AGAGGCERH)
   N-Acetyl-D-galactosaminyl-1,4-beta-N-acetylneuraminyl-2,3-alpha-D- galactosyl-1,4-beta-D-glucosylceramide + H2O ⇌ N-acetylneuraminate + GA2  (cytosol)
   Genes: SEEN536_RS24725 or WP_000871555.1

2. (N-Acetylneuraminyl)-D-galactosyl-D-glucosylceramide hydrolase (DGALGCH)
   beta-D-Galactosyl-1,4-beta-D-glucosylceramide + N-acetylneuraminate ⇌ alpha-N-acetylneuraminosyl-(2->3)-beta-D-galactosyl-(1->4)-beta-D-glucosylceramide(1-) + H2O  (cytosol)
   Genes: WP_000871555.1 or SEEN536_RS24725

3. Sialidase, Cytosol (Neu2) (NEU21)
   N-acetylneuraminosyl-D-galactosyl-N-acetyl-D-galactosaminyl-(N-acetylneuraminosyl)-D-galactosyl-D-glucosylceramide dianion + H2O → N-acetylneuraminate + ganglioside GM1  (cytosol)
   Genes: SEEN536_RS24725 or WP_000871555.1

4. Serine C-Palmitoyltransferase (SERPT), EC 2.3.1.50
   H+ + Palmitoyl-CoA (n-C16:0CoA) + L-serine → (2S)-1-hydroxy-3-oxooctadecan-2-aminium + CO2 + CoA  (cytosol)
   Genes: WP_000149705.1

5. S-Adenosyl-L-Methionine:Methylethanolamine Phosphate N-Methyltransferase (r0788), EC 2.1.1.103
   N-methylethanolaminium phosphate(1-) + S-Adenosyl-L-methionine ⇌ Phosphodimethylethanolamine + S-Adenosyl-L-homocysteine + 2 H+  (cytosol)
   Genes: WP_000138967.1

6. S-Adenosyl-L-Methionine:Phosphodimethylethanolamine N-Methyltransferase (r0789), EC 2.1.1.103
   Phosphodimethylethanolamine + S-Adenosyl-L-methionine ⇌ S-Adenosyl-L-homocysteine + choline phosphate(1-)  (cytosol)
   Genes: WP_000138967.1

7. Sphingomyelin Phosphodiesterase (HMR_0795), EC 3.1.4.12
   H2O + sphingomyelin betaine → choline phosphate(1-) + N-acylsphingosine + H+  (cytosol)
   Genes: SEEN536_RS46925 or WP_000589388.1 or SEEN536_RS44460

8. Sphingomyelin Synthase (Homo Sapiens) (SMS)
   N-acylsphingosine + Phosphatidylcholine → diglyceride + sphingomyelin betaine  (cytosol)
   Genes: WP_000458894.1